putrescine degradation I in Brevundimonas naejangsanensis
Subsystem of Brevundimonas-naejangsanensis (paromita98/RECONSTRUCTION-OF-GENOME-SCALE-METABOLIC-MODEL), a genome-scale metabolic model of Brevundimonas naejangsanensis. It holds 5 reactions and 4 genes.

reaction | equation | compartment | EC | gene rule | PMID
3-aminopropanal:NAD+ oxidoreductase | 2 H+ + NADH + beta-Alanine <=> H2O + NAD + 3-Aminopropanal | cytosol | 1.2.1.5 | NZ_CP032707_1_1326563_1327969 or NZ_CP032707_1_1634255_1632834 or NZ_CP032707_1_2027295_2025856 | -
putrescine:2-oxoglutarate aminotransferase | 2-Oxoglutarate + Putrescine => L-Glutamate + 4-Aminobutanal | cytosol | 2.6.1.82 | NZ_CP032707_1_861568_860429 | -
4-aminobutanal:NAD+ 1-oxidoreductase | H2O + NAD + 4-Aminobutanal => 2 H+ + NADH + GABA | cytosol | 1.2.1.3, 1.1.1.70 | NZ_CP032707_1_1326563_1327969 or NZ_CP032707_1_1634255_1632834 or NZ_CP032707_1_2027295_2025856 | -
rxn05118 | 4-Aminobutanal <=> H2O + 1-Pyrroline | cytosol | 2.6.1.82 | NZ_CP032707_1_861568_860429 | -
1-pyrroline dehydrogenase | 2 H2O + NAD + 1-Pyrroline => 2 H+ + NADH + GABA | cytosol | 1.2.1.19, 1.5.1.35 | NZ_CP032707_1_1634255_1632834 or NZ_CP032707_1_2027295_2025856 | -